# Metabolic pathways - Bartonella ancashensis (part 1 of 4)
KEGG pathway banc01100
Organism: Bartonella ancashensis (Prokaryotes > Bacteria > Alphaproteobacteria > Bartonella)
Derived from the reference map by orthology, which does not show that the pathway is active here.
Class: Pathway map

## Fatty acid biosynthesis, elongation (module M00083, complete in this genome)
Step 1: Acetyl-[acyl-carrier protein] + Malonyl-[acyl-carrier protein] <=> Acetoacetyl-[acp]. Acetyl-[acyl-carrier protein] + Malonyl-[acyl-carrier protein] <=> Acetoacetyl-[acp] + CO2 + Acyl-carrier protein (R04355, EC 2.3.1.179, 2.3.1.41). Catalysed by 3-oxoacyl-[acyl-carrier-protein] synthase I: PU02_0567; 3-oxoacyl-[acyl-carrier-protein] synthase II: PU02_1052, PU02_1053, PU02_1159.
Step 2: Acetoacetyl-[acp] <=> (3R)-3-Hydroxybutanoyl-[acyl-carrier protein]. (3R)-3-Hydroxybutanoyl-[acyl-carrier protein] + NADP+ <=> Acetoacetyl-[acp] + NADPH + H+ (R04533, EC 1.1.1.100). Catalysed by 3-oxoacyl-[acyl-carrier protein] reductase: PU02_1161.
Step 3: (3R)-3-Hydroxybutanoyl-[acyl-carrier protein] <=> But-2-enoyl-[acyl-carrier protein]. (3R)-3-Hydroxybutanoyl-[acyl-carrier protein] <=> But-2-enoyl-[acyl-carrier protein] + H2O (R04428, EC 4.2.1.59). Catalysed by 3-hydroxyacyl-[acyl-carrier protein] dehydratase / trans-2-decenoyl-[acyl-carrier protein] isomerase: PU02_0568; 3-hydroxyacyl-[acyl-carrier-protein] dehydratase: PU02_1076.
Step 4: But-2-enoyl-[acyl-carrier protein] <=> Butyryl-[acp]. Butyryl-[acp] + NAD+ <=> But-2-enoyl-[acyl-carrier protein] + NADH + H+ (R04429, EC 1.3.1.9). Catalysed by enoyl-[acyl-carrier protein] reductase I: PU02_0566, PU02_1250. Alternatively: Butyryl-[acp] + NADP+ <=> But-2-enoyl-[acyl-carrier protein] + NADPH + H+ (R04430, EC 1.3.1.10). Catalysed by enoyl-[acyl-carrier protein] reductase I: PU02_0566, PU02_1250.
Step 5: Butyryl-[acp] + Malonyl-[acyl-carrier protein] <=> 3-Oxohexanoyl-[acp]. Butyryl-[acp] + Malonyl-[acyl-carrier protein] <=> 3-Oxohexanoyl-[acp] + CO2 + Acyl-carrier protein (R04952, EC 2.3.1.179, 2.3.1.41). Catalysed by 3-oxoacyl-[acyl-carrier-protein] synthase I: PU02_0567; 3-oxoacyl-[acyl-carrier-protein] synthase II: PU02_1052, PU02_1053, PU02_1159.
Step 6: 3-Oxohexanoyl-[acp] <=> (3R)-3-Hydroxyhexanoyl-[acyl-carrier protein]. (3R)-3-Hydroxyhexanoyl-[acyl-carrier protein] + NADP+ <=> 3-Oxohexanoyl-[acp] + NADPH + H+ (R04953, EC 1.1.1.100). Catalysed by 3-oxoacyl-[acyl-carrier protein] reductase: PU02_1161.
Step 7: (3R)-3-Hydroxyhexanoyl-[acyl-carrier protein] <=> trans-Hex-2-enoyl-[acp]. (3R)-3-Hydroxyhexanoyl-[acyl-carrier protein] <=> trans-Hex-2-enoyl-[acp] + H2O (R04954, EC 4.2.1.59). Catalysed by 3-hydroxyacyl-[acyl-carrier protein] dehydratase / trans-2-decenoyl-[acyl-carrier protein] isomerase: PU02_0568; 3-hydroxyacyl-[acyl-carrier-protein] dehydratase: PU02_1076.
Step 8: trans-Hex-2-enoyl-[acp] <=> Hexanoyl-[acp]. Hexanoyl-[acp] + NAD+ <=> trans-Hex-2-enoyl-[acp] + NADH + H+ (R04955, EC 1.3.1.9). Catalysed by enoyl-[acyl-carrier protein] reductase I: PU02_0566, PU02_1250. Alternatively: Hexanoyl-[acp] + NADP+ <=> trans-Hex-2-enoyl-[acp] + NADPH + H+ (R04956, EC 1.3.1.10). Catalysed by enoyl-[acyl-carrier protein] reductase I: PU02_0566, PU02_1250.
Step 9: Hexanoyl-[acp] + Malonyl-[acyl-carrier protein] <=> 3-Oxooctanoyl-[acp]. Hexanoyl-[acp] + Malonyl-[acyl-carrier protein] <=> 3-Oxooctanoyl-[acp] + CO2 + Acyl-carrier protein (R04957, EC 2.3.1.179, 2.3.1.41). Catalysed by 3-oxoacyl-[acyl-carrier-protein] synthase I: PU02_0567; 3-oxoacyl-[acyl-carrier-protein] synthase II: PU02_1052, PU02_1053, PU02_1159.
Step 10: 3-Oxooctanoyl-[acp] <=> (3R)-3-Hydroxyoctanoyl-[acyl-carrier protein]. (3R)-3-Hydroxyoctanoyl-[acyl-carrier protein] + NADP+ <=> 3-Oxooctanoyl-[acp] + NADPH + H+ (R04536, EC 1.1.1.100). Catalysed by 3-oxoacyl-[acyl-carrier protein] reductase: PU02_1161.
Step 11: (3R)-3-Hydroxyoctanoyl-[acyl-carrier protein] <=> trans-Oct-2-enoyl-[acp]. (3R)-3-Hydroxyoctanoyl-[acyl-carrier protein] <=> trans-Oct-2-enoyl-[acp] + H2O (R04537, EC 4.2.1.59). Catalysed by 3-hydroxyacyl-[acyl-carrier protein] dehydratase / trans-2-decenoyl-[acyl-carrier protein] isomerase: PU02_0568; 3-hydroxyacyl-[acyl-carrier-protein] dehydratase: PU02_1076.
Step 12: trans-Oct-2-enoyl-[acp] <=> Octanoyl-[acp]. Octanoyl-[acp] + NAD+ <=> trans-Oct-2-enoyl-[acp] + NADH + H+ (R04958, EC 1.3.1.9). Catalysed by enoyl-[acyl-carrier protein] reductase I: PU02_0566, PU02_1250. Alternatively: Octanoyl-[acp] + NADP+ <=> trans-Oct-2-enoyl-[acp] + NADPH + H+ (R04959, EC 1.3.1.10). Catalysed by enoyl-[acyl-carrier protein] reductase I: PU02_0566, PU02_1250.
Step 13: Octanoyl-[acp] + Malonyl-[acyl-carrier protein] <=> 3-Oxodecanoyl-[acp]. Octanoyl-[acp] + Malonyl-[acyl-carrier protein] <=> 3-Oxodecanoyl-[acp] + CO2 + Acyl-carrier protein (R04960, EC 2.3.1.179, 2.3.1.41). Catalysed by 3-oxoacyl-[acyl-carrier-protein] synthase I: PU02_0567; 3-oxoacyl-[acyl-carrier-protein] synthase II: PU02_1052, PU02_1053, PU02_1159.
Step 14: 3-Oxodecanoyl-[acp] <=> (3R)-3-Hydroxydecanoyl-[acyl-carrier protein]. (3R)-3-Hydroxydecanoyl-[acyl-carrier protein] + NADP+ <=> 3-Oxodecanoyl-[acp] + NADPH (R04534, EC 1.1.1.100). Catalysed by 3-oxoacyl-[acyl-carrier protein] reductase: PU02_1161.
Step 15: (3R)-3-Hydroxydecanoyl-[acyl-carrier protein] <=> trans-Dec-2-enoyl-[acp]. (3R)-3-Hydroxydecanoyl-[acyl-carrier protein] <=> trans-Dec-2-enoyl-[acp] + H2O (R04535, EC 4.2.1.59). Catalysed by 3-hydroxyacyl-[acyl-carrier protein] dehydratase / trans-2-decenoyl-[acyl-carrier protein] isomerase: PU02_0568; 3-hydroxyacyl-[acyl-carrier-protein] dehydratase: PU02_1076.
Step 16: trans-Dec-2-enoyl-[acp] <=> Decanoyl-[acp]. Decanoyl-[acp] + NAD+ <=> trans-Dec-2-enoyl-[acp] + NADH + H+ (R04961, EC 1.3.1.9). Catalysed by enoyl-[acyl-carrier protein] reductase I: PU02_0566, PU02_1250. Alternatively: Decanoyl-[acp] + NADP+ <=> trans-Dec-2-enoyl-[acp] + NADPH + H+ (R04962, EC 1.3.1.10). Catalysed by enoyl-[acyl-carrier protein] reductase I: PU02_0566, PU02_1250.
Step 17: Decanoyl-[acp] + Malonyl-[acyl-carrier protein] <=> 3-Oxododecanoyl-[acp]. Decanoyl-[acp] + Malonyl-[acyl-carrier protein] <=> 3-Oxododecanoyl-[acp] + CO2 + Acyl-carrier protein (R04963, EC 2.3.1.179, 2.3.1.41). Catalysed by 3-oxoacyl-[acyl-carrier-protein] synthase I: PU02_0567; 3-oxoacyl-[acyl-carrier-protein] synthase II: PU02_1052, PU02_1053, PU02_1159.
Step 18: 3-Oxododecanoyl-[acp] <=> (3R)-3-Hydroxydodecanoyl-[acyl-carrier protein]. (3R)-3-Hydroxydodecanoyl-[acyl-carrier protein] + NADP+ <=> 3-Oxododecanoyl-[acp] + NADPH + H+ (R04964, EC 1.1.1.100). Catalysed by 3-oxoacyl-[acyl-carrier protein] reductase: PU02_1161.
Step 19: (3R)-3-Hydroxydodecanoyl-[acyl-carrier protein] <=> trans-Dodec-2-enoyl-[acp]. (3R)-3-Hydroxydodecanoyl-[acyl-carrier protein] <=> trans-Dodec-2-enoyl-[acp] + H2O (R04965, EC 4.2.1.59). Catalysed by 3-hydroxyacyl-[acyl-carrier protein] dehydratase / trans-2-decenoyl-[acyl-carrier protein] isomerase: PU02_0568; 3-hydroxyacyl-[acyl-carrier-protein] dehydratase: PU02_1076.
Step 20: trans-Dodec-2-enoyl-[acp] <=> Dodecanoyl-[acyl-carrier protein]. Dodecanoyl-[acyl-carrier protein] + NAD+ <=> trans-Dodec-2-enoyl-[acp] + NADH + H+ (R04724, EC 1.3.1.9). Catalysed by enoyl-[acyl-carrier protein] reductase I: PU02_0566, PU02_1250. Alternatively: Dodecanoyl-[acyl-carrier protein] + NADP+ <=> trans-Dodec-2-enoyl-[acp] + NADPH + H+ (R04725, EC 1.3.1.10). Catalysed by enoyl-[acyl-carrier protein] reductase I: PU02_0566, PU02_1250.
Step 21: Dodecanoyl-[acyl-carrier protein] + Malonyl-[acyl-carrier protein] <=> 3-Oxotetradecanoyl-[acp]. Dodecanoyl-[acyl-carrier protein] + Malonyl-[acyl-carrier protein] <=> 3-Oxotetradecanoyl-[acp] + CO2 + Acyl-carrier protein (R04726, EC 2.3.1.179, 2.3.1.41). Catalysed by 3-oxoacyl-[acyl-carrier-protein] synthase I: PU02_0567; 3-oxoacyl-[acyl-carrier-protein] synthase II: PU02_1052, PU02_1053, PU02_1159.
Step 22: 3-Oxotetradecanoyl-[acp] <=> (3R)-3-Hydroxytetradecanoyl-[acyl-carrier protein]. (3R)-3-Hydroxytetradecanoyl-[acyl-carrier protein] + NADP+ <=> 3-Oxotetradecanoyl-[acp] + NADPH + H+ (R04566, EC 1.1.1.100). Catalysed by 3-oxoacyl-[acyl-carrier protein] reductase: PU02_1161.
Step 23: (3R)-3-Hydroxytetradecanoyl-[acyl-carrier protein] <=> trans-Tetradec-2-enoyl-[acp]. (3R)-3-Hydroxytetradecanoyl-[acyl-carrier protein] <=> trans-Tetradec-2-enoyl-[acp] + H2O (R04568, EC 4.2.1.59). Catalysed by 3-hydroxyacyl-[acyl-carrier protein] dehydratase / trans-2-decenoyl-[acyl-carrier protein] isomerase: PU02_0568; 3-hydroxyacyl-[acyl-carrier-protein] dehydratase: PU02_1076.
Step 24: trans-Tetradec-2-enoyl-[acp] <=> Tetradecanoyl-[acp]. Tetradecanoyl-[acp] + NAD+ <=> trans-Tetradec-2-enoyl-[acp] + NADH + H+ (R04966, EC 1.3.1.9). Catalysed by enoyl-[acyl-carrier protein] reductase I: PU02_0566, PU02_1250. Alternatively: Tetradecanoyl-[acp] + NADP+ <=> trans-Tetradec-2-enoyl-[acp] + NADPH + H+ (R04967, EC 1.3.1.10). Catalysed by enoyl-[acyl-carrier protein] reductase I: PU02_0566, PU02_1250.
Step 25: Tetradecanoyl-[acp] + Malonyl-[acyl-carrier protein] <=> 3-Oxohexadecanoyl-[acp]. Tetradecanoyl-[acp] + Malonyl-[acyl-carrier protein] <=> 3-Oxohexadecanoyl-[acp] + CO2 + Acyl-carrier protein (R04968, EC 2.3.1.179, 2.3.1.41). Catalysed by 3-oxoacyl-[acyl-carrier-protein] synthase I: PU02_0567; 3-oxoacyl-[acyl-carrier-protein] synthase II: PU02_1052, PU02_1053, PU02_1159.
Step 26: 3-Oxohexadecanoyl-[acp] <=> (3R)-3-Hydroxypalmitoyl-[acyl-carrier protein]. (3R)-3-Hydroxypalmitoyl-[acyl-carrier protein] + NADP+ <=> 3-Oxohexadecanoyl-[acp] + NADPH + H+ (R04543, EC 1.1.1.100). Catalysed by 3-oxoacyl-[acyl-carrier protein] reductase: PU02_1161.
Step 27: (3R)-3-Hydroxypalmitoyl-[acyl-carrier protein] <=> trans-Hexadec-2-enoyl-[acp]. (3R)-3-Hydroxypalmitoyl-[acyl-carrier protein] <=> trans-Hexadec-2-enoyl-[acp] + H2O (R04544, EC 4.2.1.59). Catalysed by 3-hydroxyacyl-[acyl-carrier protein] dehydratase / trans-2-decenoyl-[acyl-carrier protein] isomerase: PU02_0568; 3-hydroxyacyl-[acyl-carrier-protein] dehydratase: PU02_1076.
Step 28: trans-Hexadec-2-enoyl-[acp] <=> Hexadecanoyl-[acp]. Hexadecanoyl-[acp] + NAD+ <=> trans-Hexadec-2-enoyl-[acp] + NADH + H+ (R04969, EC 1.3.1.9). Catalysed by enoyl-[acyl-carrier protein] reductase I: PU02_0566, PU02_1250. Alternatively: Hexadecanoyl-[acp] + NADP+ <=> trans-Hexadec-2-enoyl-[acp] + NADPH + H+ (R04970, EC 1.3.1.10). Catalysed by enoyl-[acyl-carrier protein] reductase I: PU02_0566, PU02_1250.

## Citrate cycle (TCA cycle, Krebs cycle) (module M00009, complete in this genome)
Step 1: Acetyl-CoA + Oxaloacetate <=> Citrate. Citrate + CoA <=> Acetyl-CoA + H2O + Oxaloacetate (R00351, EC 2.3.3.1). Catalysed by citrate synthase: PU02_1069.
Step 2: Citrate <=> Isocitrate. Citrate <=> cis-Aconitate + H2O (R01325, EC 4.2.1.3). Catalysed by aconitate hydratase: PU02_0556. Then: Isocitrate <=> cis-Aconitate + H2O (R01900, EC 4.2.1.3). Catalysed by aconitate hydratase: PU02_0556. Alternatively: Citrate <=> Isocitrate (R01324, EC 4.2.1.3). Catalysed by aconitate hydratase: PU02_0556.
Step 3: Isocitrate <=> 2-Oxoglutarate. Isocitrate + NADP+ <=> Oxalosuccinate + NADPH + H+ (R01899, EC 1.1.1.42). Catalysed by isocitrate dehydrogenase: PU02_0904. Then: Oxalosuccinate <=> 2-Oxoglutarate + CO2 (R00268, EC 1.1.1.42). Catalysed by isocitrate dehydrogenase: PU02_0904. Alternatively: Isocitrate + NADP+ <=> 2-Oxoglutarate + CO2 + NADPH + H+ (R00267, EC 1.1.1.42). Catalysed by isocitrate dehydrogenase: PU02_0904.
Step 4: 2-Oxoglutarate + Enzyme N6-(lipoyl)lysine => [Dihydrolipoyllysine-residue succinyltransferase] S-succinyldihydrolipoyllysine. 2-Oxoglutarate + Thiamin diphosphate <=> 3-Carboxy-1-hydroxypropyl-ThPP + CO2 (R00621, EC 1.2.4.2). Catalysed by 2-oxoglutarate dehydrogenase E1 component: PU02_0432. Then: 3-Carboxy-1-hydroxypropyl-ThPP + Enzyme N6-(lipoyl)lysine <=> [Dihydrolipoyllysine-residue succinyltransferase] S-succinyldihydrolipoyllysine + Thiamin diphosphate (R03316, EC 1.2.4.2). Catalysed by 2-oxoglutarate dehydrogenase E1 component: PU02_0432. Alternatively: 2-Oxoglutarate + Enzyme N6-(lipoyl)lysine <=> [Dihydrolipoyllysine-residue succinyltransferase] S-succinyldihydrolipoyllysine + CO2 (R01700, EC 1.2.4.2). Catalysed by 2-oxoglutarate dehydrogenase E1 component: PU02_0432.
Step 5: [Dihydrolipoyllysine-residue succinyltransferase] S-succinyldihydrolipoyllysine => Succinyl-CoA + Enzyme N6-(dihydrolipoyl)lysine. Succinyl-CoA + Enzyme N6-(dihydrolipoyl)lysine <=> CoA + [Dihydrolipoyllysine-residue succinyltransferase] S-succinyldihydrolipoyllysine (R02570, EC 2.3.1.61). Catalysed by 2-oxoglutarate dehydrogenase E2 component (dihydrolipoamide succinyltransferase): PU02_0431.
Step 6: Enzyme N6-(dihydrolipoyl)lysine <=> Enzyme N6-(lipoyl)lysine. Enzyme N6-(dihydrolipoyl)lysine + NAD+ <=> Enzyme N6-(lipoyl)lysine + NADH + H+ (R07618, EC 1.8.1.4). Catalysed by dihydrolipoyl dehydrogenase: PU02_0430, PU02_1121.
Step 7: Succinyl-CoA <=> Succinate. ATP + Succinate + CoA <=> ADP + Orthophosphate + Succinyl-CoA (R00405, EC 6.2.1.5). Catalysed by succinyl-CoA synthetase alpha subunit: PU02_0433; succinyl-CoA synthetase beta subunit: PU02_0434.
Step 8: Succinate <=> Fumarate. Quinone + Succinate <=> Hydroquinone + Fumarate (R02164, EC 1.3.5.1). Catalysed by succinate dehydrogenase flavoprotein subunit: PU02_0367; succinate dehydrogenase iron-sulfur subunit: PU02_0366; succinate dehydrogenase cytochrome b subunit: PU02_0369; succinate dehydrogenase membrane anchor subunit: PU02_0368.
Step 9: Fumarate <=> (S)-Malate. (S)-Malate <=> Fumarate + H2O (R01082, EC 4.2.1.2). Catalysed by fumarate hydratase, class II: PU02_0181.
Step 10: (S)-Malate <=> Oxaloacetate. (S)-Malate + NAD+ <=> Oxaloacetate + NADH + H+ (R00342, EC 1.1.1.37). Catalysed by malate dehydrogenase: PU02_0435.

## De novo purine biosynthesis, PRPP + glutamine => IMP (module M00048, complete in this genome)
Step 1: 5-Phospho-alpha-D-ribose 1-diphosphate + L-Glutamine <=> 5-Phosphoribosylamine. 5-Phosphoribosylamine + Diphosphate + L-Glutamate <=> L-Glutamine + 5-Phospho-alpha-D-ribose 1-diphosphate + H2O (R01072, EC 2.4.2.14). Catalysed by amidophosphoribosyltransferase: PU02_1173.
Step 2: 5-Phosphoribosylamine <=> 5'-Phosphoribosylglycinamide. ATP + 5-Phosphoribosylamine + Glycine <=> ADP + Orthophosphate + 5'-Phosphoribosylglycinamide (R04144, EC 6.3.4.13). Catalysed by phosphoribosylamine---glycine ligase: PU02_1254.
Step 3: 5'-Phosphoribosylglycinamide <=> 5'-Phosphoribosyl-N-formylglycinamide. 10-Formyltetrahydrofolate + 5'-Phosphoribosylglycinamide <=> Tetrahydrofolate + 5'-Phosphoribosyl-N-formylglycinamide (R04325, EC 2.1.2.2). Catalysed by phosphoribosylglycinamide formyltransferase 1: PU02_1021.
Step 4: 5'-Phosphoribosyl-N-formylglycinamide <=> 2-(Formamido)-N1-(5'-phosphoribosyl)acetamidine. ATP + 5'-Phosphoribosyl-N-formylglycinamide + L-Glutamine + H2O <=> ADP + Orthophosphate + 2-(Formamido)-N1-(5'-phosphoribosyl)acetamidine + L-Glutamate (R04463, EC 6.3.5.3). Catalysed by phosphoribosylformylglycinamidine synthase subunit PurS: PU02_0927; phosphoribosylformylglycinamidine synthase subunit PurQ / glutaminase: PU02_0926; phosphoribosylformylglycinamidine synthase subunit PurL: PU02_0925.
Step 5: 2-(Formamido)-N1-(5'-phosphoribosyl)acetamidine <=> Aminoimidazole ribotide. ATP + 2-(Formamido)-N1-(5'-phosphoribosyl)acetamidine <=> ADP + Orthophosphate + Aminoimidazole ribotide (R04208, EC 6.3.3.1). Catalysed by phosphoribosylformylglycinamidine cyclo-ligase: PU02_1020.
Step 6: Aminoimidazole ribotide <=> 5-Carboxyamino-1-(5-phospho-D-ribosyl)imidazole. ATP + Aminoimidazole ribotide + HCO3- <=> ADP + Orthophosphate + 5-Carboxyamino-1-(5-phospho-D-ribosyl)imidazole (R07404, EC 6.3.4.18). Catalysed by 5-(carboxyamino)imidazole ribonucleotide synthase: PU02_0268.
Step 7: 5-Carboxyamino-1-(5-phospho-D-ribosyl)imidazole <=> 1-(5-Phospho-D-ribosyl)-5-amino-4-imidazolecarboxylate (R07405, EC 5.4.99.18). Catalysed by 5-(carboxyamino)imidazole ribonucleotide mutase: PU02_0267.
Step 8: 1-(5-Phospho-D-ribosyl)-5-amino-4-imidazolecarboxylate <=> 1-(5'-Phosphoribosyl)-5-amino-4-(N-succinocarboxamide)-imidazole. ATP + 1-(5-Phospho-D-ribosyl)-5-amino-4-imidazolecarboxylate + L-Aspartate <=> ADP + Orthophosphate + 1-(5'-Phosphoribosyl)-5-amino-4-(N-succinocarboxamide)-imidazole (R04591, EC 6.3.2.6). Catalysed by phosphoribosylaminoimidazole-succinocarboxamide synthase: PU02_0928.
Step 9: 1-(5'-Phosphoribosyl)-5-amino-4-(N-succinocarboxamide)-imidazole <=> 1-(5'-Phosphoribosyl)-5-amino-4-imidazolecarboxamide. 1-(5'-Phosphoribosyl)-5-amino-4-(N-succinocarboxamide)-imidazole <=> Fumarate + 1-(5'-Phosphoribosyl)-5-amino-4-imidazolecarboxamide (R04559, EC 4.3.2.2). Catalysed by adenylosuccinate lyase: PU02_0930.
Step 10: 1-(5'-Phosphoribosyl)-5-amino-4-imidazolecarboxamide <=> 1-(5'-Phosphoribosyl)-5-formamido-4-imidazolecarboxamide. 10-Formyltetrahydrofolate + 1-(5'-Phosphoribosyl)-5-amino-4-imidazolecarboxamide <=> Tetrahydrofolate + 1-(5'-Phosphoribosyl)-5-formamido-4-imidazolecarboxamide (R04560, EC 2.1.2.3). Catalysed by phosphoribosylaminoimidazolecarboxamide formyltransferase / IMP cyclohydrolase: PU02_0384.
Step 11: 1-(5'-Phosphoribosyl)-5-formamido-4-imidazolecarboxamide <=> IMP. IMP + H2O <=> 1-(5'-Phosphoribosyl)-5-formamido-4-imidazolecarboxamide (R01127, EC 3.5.4.10). Catalysed by phosphoribosylaminoimidazolecarboxamide formyltransferase / IMP cyclohydrolase: PU02_0384.

## Lysine biosynthesis, succinyl-DAP pathway, aspartate => lysine (module M00016, complete in this genome)
Step 1: L-Aspartate <=> 4-Phospho-L-aspartate. ATP + L-Aspartate <=> ADP + 4-Phospho-L-aspartate (R00480, EC 2.7.2.4). Catalysed by aspartate kinase: PU02_1281.
Step 2: 4-Phospho-L-aspartate <=> L-Aspartate 4-semialdehyde. L-Aspartate 4-semialdehyde + Orthophosphate + NADP+ <=> 4-Phospho-L-aspartate + NADPH + H+ (R02291, EC 1.2.1.11). Catalysed by aspartate-semialdehyde dehydrogenase: PU02_0113.
Step 3: L-Aspartate 4-semialdehyde <=> (2S,4S)-4-Hydroxy-2,3,4,5-tetrahydrodipicolinate. L-Aspartate 4-semialdehyde + Pyruvate <=> (2S,4S)-4-Hydroxy-2,3,4,5-tetrahydrodipicolinate + H2O (R10147, EC 4.3.3.7). Catalysed by 4-hydroxy-tetrahydrodipicolinate synthase: PU02_1194.
Step 4: (2S,4S)-4-Hydroxy-2,3,4,5-tetrahydrodipicolinate <=> 2,3,4,5-Tetrahydrodipicolinate. 2,3,4,5-Tetrahydrodipicolinate + NAD+ + H2O <=> (2S,4S)-4-Hydroxy-2,3,4,5-tetrahydrodipicolinate + NADH + H+ (R04198, EC 1.17.1.8). Catalysed by 4-hydroxy-tetrahydrodipicolinate reductase: PU02_0712. Alternatively: 2,3,4,5-Tetrahydrodipicolinate + NADP+ + H2O <=> (2S,4S)-4-Hydroxy-2,3,4,5-tetrahydrodipicolinate + NADPH + H+ (R04199, EC 1.17.1.8). Catalysed by 4-hydroxy-tetrahydrodipicolinate reductase: PU02_0712.
Step 5: 2,3,4,5-Tetrahydrodipicolinate <=> N-Succinyl-2-L-amino-6-oxoheptanedioate. Succinyl-CoA + 2,3,4,5-Tetrahydrodipicolinate + H2O <=> CoA + N-Succinyl-2-L-amino-6-oxoheptanedioate (R04365, EC 2.3.1.117). Catalysed by 2,3,4,5-tetrahydropyridine-2,6-dicarboxylate N-succinyltransferase: PU02_0513.
Step 6: N-Succinyl-2-L-amino-6-oxoheptanedioate <=> N-Succinyl-LL-2,6-diaminoheptanedioate. N-Succinyl-LL-2,6-diaminoheptanedioate + 2-Oxoglutarate <=> N-Succinyl-2-L-amino-6-oxoheptanedioate + L-Glutamate (R04475, EC 2.6.1.17). Catalysed by acetylornithine/N-succinyldiaminopimelate aminotransferase: PU02_0548.
Step 7: N-Succinyl-LL-2,6-diaminoheptanedioate <=> LL-2,6-Diaminoheptanedioate. N-Succinyl-LL-2,6-diaminoheptanedioate + H2O <=> Succinate + LL-2,6-Diaminoheptanedioate (R02734, EC 3.5.1.18). Catalysed by succinyl-diaminopimelate desuccinylase: PU02_0499.
Step 8: LL-2,6-Diaminoheptanedioate <=> meso-2,6-Diaminoheptanedioate (R02735, EC 5.1.1.7). Catalysed by diaminopimelate epimerase: PU02_0439.
Step 9: meso-2,6-Diaminoheptanedioate <=> L-Lysine. meso-2,6-Diaminoheptanedioate <=> L-Lysine + CO2 (R00451, EC 4.1.1.20). Catalysed by diaminopimelate decarboxylase: PU02_0404.

## Deoxyribonucleotide biosynthesis, ADP/GDP/CDP/UDP => dATP/dGTP/dCTP/dUTP (module M00053, complete in this genome)
Step 1: ADP <=> dADP. dADP + Thioredoxin disulfide + H2O <=> Thioredoxin + ADP (R02017, EC 1.17.4.1). Catalysed by ribonucleoside-diphosphate reductase alpha chain: PU02_1295; ribonucleoside-diphosphate reductase beta chain: PU02_1294.
Step 2: dADP <=> dATP. ATP + dADP <=> ADP + dATP (R01137, EC 2.7.4.6). Catalysed by nucleoside-diphosphate kinase: PU02_1146.
Step 3: New starting compound: GDP <=> dGDP. dGDP + Thioredoxin disulfide + H2O <=> GDP + Thioredoxin (R02019, EC 1.17.4.1). Catalysed by ribonucleoside-diphosphate reductase alpha chain: PU02_1295; ribonucleoside-diphosphate reductase beta chain: PU02_1294.
Step 4: dGDP <=> dGTP. ATP + dGDP <=> ADP + dGTP (R01857, EC 2.7.4.6). Catalysed by nucleoside-diphosphate kinase: PU02_1146.
Step 5: New starting compound: CDP <=> dCDP. dCDP + Thioredoxin disulfide + H2O <=> Thioredoxin + CDP (R02024, EC 1.17.4.1). Catalysed by ribonucleoside-diphosphate reductase alpha chain: PU02_1295; ribonucleoside-diphosphate reductase beta chain: PU02_1294.
Step 6: dCDP <=> dCTP. ATP + dCDP <=> ADP + dCTP (R02326, EC 2.7.4.6). Catalysed by nucleoside-diphosphate kinase: PU02_1146.
Step 7: New starting compound: UDP <=> dUDP. dUDP + Thioredoxin disulfide + H2O <=> Thioredoxin + UDP (R02018, EC 1.17.4.1). Catalysed by ribonucleoside-diphosphate reductase alpha chain: PU02_1295; ribonucleoside-diphosphate reductase beta chain: PU02_1294.
Step 8: dUDP <=> dUTP. ATP + dUDP <=> ADP + dUTP (R02331, EC 2.7.4.6). Catalysed by nucleoside-diphosphate kinase: PU02_1146.

## UDP-MurNAc biosynthesis, Fru-6P => UDP-MurNAc (module M00995, complete in this genome)
Step 1: D-Fructose 6-phosphate <=> D-Glucosamine 6-phosphate. L-Glutamine + D-Fructose 6-phosphate <=> L-Glutamate + D-Glucosamine 6-phosphate (R00768, EC 2.6.1.16). Catalysed by glutamine---fructose-6-phosphate transaminase (isomerizing): PU02_0914.
Step 2: D-Glucosamine 6-phosphate <=> alpha-D-Glucosamine 1-phosphate. alpha-D-Glucosamine 1-phosphate <=> D-Glucosamine 6-phosphate (R02060, EC 5.4.2.10). Catalysed by phosphoglucosamine mutase: PU02_0294.
Step 3: alpha-D-Glucosamine 1-phosphate <=> N-Acetyl-alpha-D-glucosamine 1-phosphate. Acetyl-CoA + alpha-D-Glucosamine 1-phosphate <=> CoA + N-Acetyl-alpha-D-glucosamine 1-phosphate (R05332, EC 2.3.1.157). Catalysed by bifunctional UDP-N-acetylglucosamine pyrophosphorylase / glucosamine-1-phosphate N-acetyltransferase: PU02_0913.
Step 4: N-Acetyl-alpha-D-glucosamine 1-phosphate <=> UDP-N-acetyl-alpha-D-glucosamine. UTP + N-Acetyl-alpha-D-glucosamine 1-phosphate <=> Diphosphate + UDP-N-acetyl-alpha-D-glucosamine (R00416, EC 2.7.7.23). Catalysed by bifunctional UDP-N-acetylglucosamine pyrophosphorylase / glucosamine-1-phosphate N-acetyltransferase: PU02_0913.
Step 5: UDP-N-acetyl-alpha-D-glucosamine <=> UDP-N-acetyl-3-(1-carboxyvinyl)-D-glucosamine. Phosphoenolpyruvate + UDP-N-acetyl-alpha-D-glucosamine <=> UDP-N-acetyl-3-(1-carboxyvinyl)-D-glucosamine + Orthophosphate (R00660, EC 2.5.1.7). Catalysed by UDP-N-acetylglucosamine 1-carboxyvinyltransferase: PU02_0273.
Step 6: UDP-N-acetyl-3-(1-carboxyvinyl)-D-glucosamine <=> UDP-N-acetylmuramate. UDP-N-acetylmuramate + NAD+ <=> UDP-N-acetyl-3-(1-carboxyvinyl)-D-glucosamine + NADH + H+ (R03191, EC 1.3.1.98). Catalysed by UDP-N-acetylmuramate dehydrogenase: PU02_0808. Alternatively: UDP-N-acetylmuramate + NADP+ <=> UDP-N-acetyl-3-(1-carboxyvinyl)-D-glucosamine + NADPH + H+ (R03192, EC 1.3.1.98). Catalysed by UDP-N-acetylmuramate dehydrogenase: PU02_0808.

## Pyrimidine deoxyribonucleotide biosynthesis, UDP => dTTP (module M00938, complete in this genome)
Step 1: UDP <=> dUDP. Reaction R02018 (PU02_1295, PU02_1294), as in step 7 of module M00053.
Step 2: dUDP <=> dUTP. Reaction R02331 (PU02_1146), as in step 8 of module M00053.
Step 3: dUTP <=> dUMP. dUTP + H2O <=> dUMP + Diphosphate (R02100, EC 3.6.1.23). Catalysed by dUTP diphosphatase: PU02_0288.
Step 4: dUMP <=> dTMP. dUMP + 5,10-Methylenetetrahydrofolate <=> Dihydrofolate + dTMP (R02101, EC 2.1.1.45). Catalysed by thymidylate synthase: PU02_0827.
Step 5: dTMP <=> dTDP. ATP + dTMP <=> ADP + dTDP (R02094, EC 2.7.4.9). Catalysed by dTMP kinase: PU02_0964.
Step 6: dTDP <=> dTTP. ATP + dTDP <=> ADP + dTTP (R02093, EC 2.7.4.6). Catalysed by nucleoside-diphosphate kinase: PU02_1146.

## Ornithine biosynthesis, glutamate => ornithine (module M00028, complete in this genome)
Step 1: L-Glutamate <=> N-Acetyl-L-glutamate. Acetyl-CoA + L-Glutamate <=> CoA + N-Acetyl-L-glutamate (R00259, EC 2.3.1.1). Catalysed by glutamate N-acetyltransferase / amino-acid N-acetyltransferase: PU02_1288.
Step 2: N-Acetyl-L-glutamate <=> N-Acetyl-L-glutamate 5-phosphate. ATP + N-Acetyl-L-glutamate <=> ADP + N-Acetyl-L-glutamate 5-phosphate (R02649, EC 2.7.2.8). Catalysed by acetylglutamate kinase: PU02_0509.
Step 3: N-Acetyl-L-glutamate 5-phosphate <=> N-Acetyl-L-glutamate 5-semialdehyde. N-Acetyl-L-glutamate 5-semialdehyde + Orthophosphate + NADP+ <=> N-Acetyl-L-glutamate 5-phosphate + NADPH + H+ (R03443, EC 1.2.1.38). Catalysed by N-acetyl-gamma-glutamyl-phosphate reductase: PU02_1043.
Step 4: N-Acetyl-L-glutamate 5-semialdehyde <=> N-Acetylornithine. N-Acetylornithine + 2-Oxoglutarate <=> N-Acetyl-L-glutamate 5-semialdehyde + L-Glutamate (R02283, EC 2.6.1.11). Catalysed by acetylornithine/N-succinyldiaminopimelate aminotransferase: PU02_0548.
Step 5: N-Acetylornithine <=> L-Ornithine. N-Acetylornithine + L-Glutamate <=> L-Ornithine + N-Acetyl-L-glutamate (R02282, EC 2.3.1.35). Catalysed by glutamate N-acetyltransferase / amino-acid N-acetyltransferase: PU02_1288.

## Guanine ribonucleotide biosynthesis, IMP => GDP,GTP (module M00050, complete in this genome)
Step 1: IMP <=> Xanthosine 5'-phosphate. IMP + NAD+ + H2O <=> Xanthosine 5'-phosphate + NADH + H+ (R01130, EC 1.1.1.205). Catalysed by IMP dehydrogenase: PU02_1310.
Step 2: Xanthosine 5'-phosphate <=> GMP. ATP + Xanthosine 5'-phosphate + Ammonia <=> AMP + Diphosphate + GMP (R01230, EC 6.3.5.2). Catalysed by GMP synthase (glutamine-hydrolysing): PU02_1307. Alternatively: ATP + Xanthosine 5'-phosphate + L-Glutamine + H2O <=> AMP + Diphosphate + GMP + L-Glutamate (R01231, EC 6.3.5.2). Catalysed by GMP synthase (glutamine-hydrolysing): PU02_1307.
Step 3: GMP <=> GDP. ATP + GMP <=> ADP + GDP (R00332, EC 2.7.4.8). Catalysed by guanylate kinase: PU02_1157.
Step 4: GDP <=> GTP. ATP + GDP <=> ADP + GTP (R00330, EC 2.7.4.6). Catalysed by nucleoside-diphosphate kinase: PU02_1146.

## Pyrimidine ribonucleotide biosynthesis, UMP => UDP/UTP,CDP/CTP (module M00052, complete in this genome)
Step 1: UMP <=> UDP. ATP + UMP <=> ADP + UDP (R00158, EC 2.7.4.22). Catalysed by uridylate kinase: PU02_1082.
Step 2: UDP <=> UTP. ATP + UDP <=> ADP + UTP (R00156, EC 2.7.4.6). Catalysed by nucleoside-diphosphate kinase: PU02_1146.
Step 3: UTP <=> CTP. ATP + UTP + Ammonia <=> ADP + Orthophosphate + CTP (R00571, EC 6.3.4.2). Catalysed by CTP synthase: PU02_1129. Alternatively: ATP + UTP + L-Glutamine + H2O <=> ADP + Orthophosphate + CTP + L-Glutamate (R00573, EC 6.3.4.2). Catalysed by CTP synthase: PU02_1129.
Step 4: CTP <=> CDP. ATP + CDP <=> ADP + CTP (R00570, EC 2.7.4.6). Catalysed by nucleoside-diphosphate kinase: PU02_1146.

## Pentose phosphate pathway, non-oxidative phase, fructose-6P => ribose-5P (module M00007, complete in this genome)
Step 1: D-Fructose 6-phosphate + D-Glyceraldehyde 3-phosphate <=> D-Erythrose 4-phosphate + D-Xylulose 5-phosphate (R01067, EC 2.2.1.1). Catalysed by transketolase: PU02_0324.
Step 2: D-Erythrose 4-phosphate + D-Fructose 6-phosphate <=> Sedoheptulose 7-phosphate + D-Glyceraldehyde 3-phosphate. Sedoheptulose 7-phosphate + D-Glyceraldehyde 3-phosphate <=> D-Erythrose 4-phosphate + D-Fructose 6-phosphate (R08575, EC 2.2.1.2). Catalysed by transaldolase: PU02_0350.
Step 3: Sedoheptulose 7-phosphate + D-Glyceraldehyde 3-phosphate <=> D-Ribose 5-phosphate + D-Xylulose 5-phosphate (R01641, EC 2.2.1.1). Catalysed by transketolase: PU02_0324.
Step 4: D-Xylulose 5-phosphate <=> D-Ribulose 5-phosphate. D-Ribulose 5-phosphate <=> D-Xylulose 5-phosphate (R01529, EC 5.1.3.1). Catalysed by ribulose-phosphate 3-epimerase: PU02_0931.
